Transport, periplasmatic in Parabacteroides sp ASF519 (part 2 of 3)
Subsystem of AGORA2 Parabacteroides sp ASF519, a genome-scale metabolic model of Parabacteroides sp ASF519, version 2.01. It holds 543 reactions.
Reactions are grouped by the subsystem they have in other AGORA2 strains.

174. Chloride diffusion extracellular to periplasm
   Chloride [extracellular] <-> Chloride [periplasm]

175. Major Facilitator(MFS) TCDB:2.A.1.14.6, periplasmatic
   Chloride [periplasm] <-> Chloride [cytoplasm]

176. carbon dioxide diffusion extracellular to periplasm
   CO2 [extracellular] <-> CO2 [periplasm]

177. CO2 Transporter via Diffusion, periplasmatic
   CO2 [periplasm] <-> CO2 [cytoplasm]

178. Co2+ diffusion extracellular to periplasm
   Co2+ [extracellular] <-> Co2+ [periplasm]

179. cobalt transport in/out via permease (no H+), periplasmatic
   Co2+ [cytoplasm] <-> Co2+ [periplasm]

180. chromate transport out via proton antiport, periplasmatic
   chromate [cytoplasm] + H+ [periplasm] <-> chromate [periplasm] + H+ [cytoplasm]

181. chromate diffusion extracellular to periplasm
   chromate [extracellular] <-> chromate [periplasm]

182. cerivastatin-M1 diffusion extracellular to periplasm
   cerivastatin-M1 [extracellular] <-> cerivastatin-M1 [periplasm]

183. cerivastatin-M23 diffusion extracellular to periplasm
   cerivastatin-M23 [extracellular] <-> cerivastatin-M23 [periplasm]

184. crotonobetaine diffusion extracellular to periplasm
   crotonobetaine [extracellular] <-> crotonobetaine [periplasm]

185. Crotono-betaine ABC transport, periplasmatic
   ATP [cytoplasm] + crotonobetaine [periplasm] + H2O [cytoplasm] -> ADP [cytoplasm] + crotonobetaine [cytoplasm] + H+ [cytoplasm] + phosphate [cytoplasm]

186. Cu2+ diffusion extracellular to periplasm
   Cu2+ [extracellular] <-> Cu2+ [periplasm]

187. Copper transport via ABC system, periplasmatic
   ATP [cytoplasm] + Cu2+ [periplasm] + H2O [cytoplasm] -> ADP [cytoplasm] + Cu2+ [cytoplasm] + H+ [cytoplasm] + phosphate [cytoplasm]

188. Copper export via ATPase, periplasmatic
   ATP [cytoplasm] + Cu2+ [cytoplasm] + H2O [cytoplasm] -> ADP [cytoplasm] + Cu2+ [periplasm] + H+ [cytoplasm] + phosphate [cytoplasm]

189. cerivastatin-M1-glucuronide diffusion extracellular to periplasm
   cerivastatin-M1-glucuronide [extracellular] <-> cerivastatin-M1-glucuronide [periplasm]

190. cerivastatin-M23-glucuronide diffusion extracellular to periplasm
   cerivastatin-M23-glucuronide [extracellular] <-> cerivastatin-M23-glucuronide [periplasm]

191. Cytidine diffusion extracellular to periplasm
   Cytidine [extracellular] <-> Cytidine [periplasm]

192. Cytidine Transport in via Proton Symport, Reversible, periplasmatic
   Cytidine [periplasm] + H+ [periplasm] <-> Cytidine [cytoplasm] + H+ [cytoplasm]

193. Clonazepam diffusion extracellular to periplasm
   Clonazepam [extracellular] <-> Clonazepam [periplasm]

194. Clonazepam transport, reversible, hypothetical reaction, periplasmatic
   Clonazepam [periplasm] <-> Clonazepam [cytoplasm]

195. Deaminated Amiodarone Glucuronide (M14) diffusion extracellular to periplasm
   Deaminated Amiodarone Glucuronide (M14) [extracellular] <-> Deaminated Amiodarone Glucuronide (M14) [periplasm]

196. Deaminated Amiodarone (M5) diffusion extracellular to periplasm
   Deaminated Amiodarone (M5) [extracellular] <-> Deaminated Amiodarone (M5) [periplasm]

197. 2-deoxyadenosine diffusion extracellular to periplasm
   2-deoxyadenosine [extracellular] <-> 2-deoxyadenosine [periplasm]

198. deoxyadenosine transport in via proton symport reversible, periplasmatic
   2-deoxyadenosine [periplasm] + H+ [periplasm] <-> 2-deoxyadenosine [cytoplasm] + H+ [cytoplasm]

199. Diclofenac Acyl Glucuronide diffusion extracellular to periplasm
   Diclofenac Acyl Glucuronide [extracellular] <-> Diclofenac Acyl Glucuronide [periplasm]

200. Diclofenac diffusion extracellular to periplasm
   Diclofenac [extracellular] <-> Diclofenac [periplasm]

201. Deoxycytidine diffusion extracellular to periplasm
   Deoxycytidine [extracellular] <-> Deoxycytidine [periplasm]

202. deoxycytidine transport in via proton symport reversible, periplasmatic
   Deoxycytidine [periplasm] + H+ [periplasm] <-> Deoxycytidine [cytoplasm] + H+ [cytoplasm]

203. Di-N-Desethylamiodarone Glucuronide Conjugate (DDEA_Glc)  diffusion extracellular to periplasm
   Di-N-Desethylamiodarone Glucuronide Conjugate (DDEA_Glc) [extracellular] <-> Di-N-Desethylamiodarone Glucuronide Conjugate (DDEA_Glc) [periplasm]

204. Di-N-Desethylamiodarone (DDEA)  diffusion extracellular to periplasm
   Di-N-Desethylamiodarone (DDEA) [extracellular] <-> Di-N-Desethylamiodarone (DDEA) [periplasm]

205. Desmethylastemozole Glucuronide diffusion extracellular to periplasm
   Desmethylastemozole Glucuronide [extracellular] <-> Desmethylastemozole Glucuronide [periplasm]

206. Desmethylastemizole diffusion extracellular to periplasm
   Desmethylastemizole [extracellular] <-> Desmethylastemizole [periplasm]

207. Gemcitabine diffusion extracellular to periplasm
   Gemcitabine [extracellular] <-> Gemcitabine [periplasm]

208. Gemcitabine (2,2-difluorodeoxycytidine) Purine nucleoside ABC transporter, periplasmatic
   ATP [cytoplasm] + Gemcitabine [periplasm] + H2O [cytoplasm] -> ADP [cytoplasm] + Gemcitabine [cytoplasm] + H+ [cytoplasm] + phosphate [cytoplasm]

209. 2,2-Difluorodeoxyuridine export, periplasmatic
   2,2-Difluorodeoxyuridine [cytoplasm] -> 2,2-Difluorodeoxyuridine [periplasm]

210. 2,2-Difluorodeoxyuridine diffusion extracellular to periplasm
   2,2-Difluorodeoxyuridine [extracellular] <-> 2,2-Difluorodeoxyuridine [periplasm]

211. glycochenodeoxycholate diffusion extracellular to periplasm
   glycochenodeoxycholate [extracellular] <-> glycochenodeoxycholate [periplasm]

212. Deoxyguanosine diffusion extracellular to periplasm
   Deoxyguanosine [extracellular] <-> Deoxyguanosine [periplasm]

213. deoxyguanosine transport in via proton symport, periplasmatic
   Deoxyguanosine [periplasm] + H+ [periplasm] -> Deoxyguanosine [cytoplasm] + H+ [cytoplasm]

214. Digoxin 16-Glucuronide diffusion extracellular to periplasm
   Digoxin 16-Glucuronide [extracellular] <-> Digoxin 16-Glucuronide [periplasm]

215. Digoxin diffusion extracellular to periplasm
   Digoxin [extracellular] <-> Digoxin [periplasm]

216. Deoxyinosine diffusion extracellular to periplasm
   Deoxyinosine [extracellular] <-> Deoxyinosine [periplasm]

217. deoxyinosine transport in via proton symport, periplasmatic
   Deoxyinosine [periplasm] + H+ [periplasm] -> Deoxyinosine [cytoplasm] + H+ [cytoplasm]

218. Deleobuvir Glucuronide diffusion extracellular to periplasm
   Deleobuvir Glucuronide [extracellular] <-> Deleobuvir Glucuronide [periplasm]

219. Deleobuvir diffusion extracellular to periplasm
   Deleobuvir [extracellular] <-> Deleobuvir [periplasm]

220. 5-O-Desmethyl Donepezil diffusion extracellular to periplasm
   5-O-Desmethyl Donepezil [extracellular] <-> 5-O-Desmethyl Donepezil [periplasm]

221. 6-O-Desmethyldonepezil diffusion extracellular to periplasm
   6-O-Desmethyldonepezil [extracellular] <-> 6-O-Desmethyldonepezil [periplasm]

222. Donepezil Metabolite M11 diffusion extracellular to periplasm
   Donepezil Metabolite M11 [extracellular] <-> Donepezil Metabolite M11 [periplasm]

223. Donepezil Metabolite M12 diffusion extracellular to periplasm
   Donepezil Metabolite M12 [extracellular] <-> Donepezil Metabolite M12 [periplasm]

224. Donepezil Metabolite M13 diffusion extracellular to periplasm
   Donepezil Metabolite M13 [extracellular] <-> Donepezil Metabolite M13 [periplasm]

225. Donepezil Metabolite M14 diffusion extracellular to periplasm
   Donepezil Metabolite M14 [extracellular] <-> Donepezil Metabolite M14 [periplasm]

226. Donepezil Metabolite M9 diffusion extracellular to periplasm
   Donepezil Metabolite M9 [extracellular] <-> Donepezil Metabolite M9 [periplasm]

227. Etravarine Dihydroxylated Glucuronide diffusion extracellular to periplasm
   Etravarine Dihydroxylated Glucuronide [extracellular] <-> Etravarine Dihydroxylated Glucuronide [periplasm]

228. Etravarine Dihydroxylated (M4, M5, M6) diffusion extracellular to periplasm
   Etravarine Dihydroxylated (M4, M5, M6) [extracellular] <-> Etravarine Dihydroxylated (M4, M5, M6) [periplasm]

229. Dihydroxyvoriconazole Glucuronide diffusion extracellular to periplasm
   Dihydroxyvoriconazole Glucuronide [extracellular] <-> Dihydroxyvoriconazole Glucuronide [periplasm]

230. Dihydroxyvoriconazole diffusion extracellular to periplasm
   Dihydroxyvoriconazole [extracellular] <-> Dihydroxyvoriconazole [periplasm]

231. Deoxyuridine diffusion extracellular to periplasm
   Deoxyuridine [extracellular] <-> Deoxyuridine [periplasm]

232. deoxyuridine transport in via proton symport, periplasmatic
   Deoxyuridine [periplasm] + H+ [periplasm] -> Deoxyuridine [cytoplasm] + H+ [cytoplasm]

233. Dextrorphan O-Glucuronide diffusion extracellular to periplasm
   Dextrorphan O-Glucuronide [extracellular] <-> Dextrorphan O-Glucuronide [periplasm]

234. Dextrorphan diffusion extracellular to periplasm
   Dextrorphan [extracellular] <-> Dextrorphan [periplasm]

235. Efavirenz Glucuronide diffusion extracellular to periplasm
   Efavirenz Glucuronide [extracellular] <-> Efavirenz Glucuronide [periplasm]

236. Efavirenz diffusion extracellular to periplasm
   Efavirenz [extracellular] <-> Efavirenz [periplasm]

237. Eltrombopag Glucuronide (M2) diffusion extracellular to periplasm
   Eltrombopag Glucuronide (M2) [extracellular] <-> Eltrombopag Glucuronide (M2) [periplasm]

238. Eltrombopag M3 (Glucuronide Conjugate) diffusion extracellular to periplasm
   Eltrombopag M3 (Glucuronide Conjugate) [extracellular] <-> Eltrombopag M3 (Glucuronide Conjugate) [periplasm]

239. Eltrombopag M4 (Glucuronide Conjugate) diffusion extracellular to periplasm
   Eltrombopag M4 (Glucuronide Conjugate) [extracellular] <-> Eltrombopag M4 (Glucuronide Conjugate) [periplasm]

240. Eltrombopag diffusion extracellular to periplasm
   Eltrombopag [extracellular] <-> Eltrombopag [periplasm]

241. 17beta-estradiol 3-glucosiduronic acid diffusion extracellular to periplasm
   17beta-estradiol 3-glucosiduronic acid [extracellular] <-> 17beta-estradiol 3-glucosiduronic acid [periplasm]

242. estradiol diffusion extracellular to periplasm
   Estradiol c [extracellular] <-> Estradiol c [periplasm]

243. 16-Glucuronide-estriol diffusion extracellular to periplasm
   16-Glucuronide-estriol [extracellular] <-> 16-Glucuronide-estriol [periplasm]

244. estriol diffusion extracellular to periplasm
   Estriol c [extracellular] <-> Estriol c [periplasm]

245. estrone 3-glucosiduronic acid diffusion extracellular to periplasm
   estrone 3-glucosiduronic acid [extracellular] <-> estrone 3-glucosiduronic acid [periplasm]

246. estrone diffusion extracellular to periplasm
   Estrone cytosol [extracellular] <-> Estrone cytosol [periplasm]

247. Ezetimibe Glucuronide diffusion extracellular to periplasm
   Ezetimibe Glucuronide [extracellular] <-> Ezetimibe Glucuronide [periplasm]

248. Ezetimibe diffusion extracellular to periplasm
   Ezetimibe [extracellular] <-> Ezetimibe [periplasm]

249. Fe2+ diffusion extracellular to periplasm
   Fe2+ [extracellular] <-> Fe2+ [periplasm]

250. iron (II) transport via ABC system, periplasmatic
   ATP [cytoplasm] + Fe2+ [periplasm] + H2O [cytoplasm] -> ADP [cytoplasm] + Fe2+ [cytoplasm] + H+ [cytoplasm] + phosphate [cytoplasm]

251. Fe3+ diffusion extracellular to periplasm
   Fe3+ [extracellular] <-> Fe3+ [periplasm]

252. iron (III) transport via ABC system, periplasmatic, EC 3.6.3.30
   ATP [cytoplasm] + Fe3+ [periplasm] + H2O [cytoplasm] -> ADP [cytoplasm] + Fe3+ [cytoplasm] + H+ [cytoplasm] + phosphate [cytoplasm]

253. Formate diffusion extracellular to periplasm
   Formate [extracellular] <-> Formate [periplasm]

254. formate transport via diffusion, periplasmatic
   Formate [periplasm] <-> Formate [cytoplasm]

255. D-Fructose diffusion extracellular to periplasm
   D-Fructose [extracellular] <-> D-Fructose [periplasm]

256. Fumarate diffusion extracellular to periplasm
   Fumarate [extracellular] <-> Fumarate [periplasm]

257. fumarate irreversible transport via symport, periplasmatic
   Fumarate [periplasm] + H+ [periplasm] -> Fumarate [cytoplasm] + H+ [cytoplasm]

258. fluvstatin-glucuronide diffusion extracellular to periplasm
   fluvstatin-glucuronide [extracellular] <-> fluvstatin-glucuronide [periplasm]

259. des-isopropyl-dihydro-fluvastatin-tetranor-glucuronide diffusion extracellular to periplasm
   des-isopropyl-dihydro-fluvastatin-tetranor-glucuronide [extracellular] <-> des-isopropyl-dihydro-fluvastatin-tetranor-glucuronide [periplasm]

260. des-isopropyl-dihydro-fluvastatin-tetranor diffusion extracellular to periplasm
   des-isopropyl-dihydro-fluvastatin-tetranor [extracellular] <-> des-isopropyl-dihydro-fluvastatin-tetranor [periplasm]

261. fluvastatin diffusion extracellular to periplasm
   fluvastatin [extracellular] <-> fluvastatin [periplasm]

262. galacturonate transport in via proton symport, periplasmatic
   D-Galacturonate [cytoplasm] + H+ [cytoplasm] <-> D-Galacturonate [periplasm] + H+ [periplasm]

263. D-Galacturonate diffusion extracellular to periplasm
   D-Galacturonate [extracellular] <-> D-Galacturonate [periplasm]

264. D-Galactose diffusion extracellular to periplasm
   D-Galactose [extracellular] <-> D-Galactose [periplasm]

265. Galactose Transport (Uniport), periplasmatic
   D-Galactose [periplasm] <-> D-Galactose [cytoplasm]

266. D-Galactose Transport via Proton Symport, periplasmatic
   D-Galactose [periplasm] + 2 H+ [periplasm] -> D-Galactose [cytoplasm] + 2 H+ [cytoplasm]

267. gamma-butyrobetaine diffusion extracellular to periplasm
   gamma-butyrobetaine [extracellular] <-> gamma-butyrobetaine [periplasm]

268. gbbtn[c] ABC transport, periplasmatic
   ATP [cytoplasm] + gamma-butyrobetaine [periplasm] + H2O [cytoplasm] -> ADP [cytoplasm] + gamma-butyrobetaine [cytoplasm] + H+ [cytoplasm] + phosphate [cytoplasm]

269. glycolaldehyde diffusion extracellular to periplasm
   glycolaldehyde [extracellular] <-> glycolaldehyde [periplasm]

270. Glycoaldehydye reversible transport, periplasmatic
   glycolaldehyde [periplasm] <-> glycolaldehyde [cytoplasm]

271. Glycocholate diffusion extracellular to periplasm
   glycocholate [extracellular] <-> glycocholate [periplasm]

272. glucuronide-conjugate of 3-methoxy-acetaminophen diffusion extracellular to periplasm
   glucuronide-conjugate of 3-methoxy-acetaminophen [extracellular] <-> glucuronide-conjugate of 3-methoxy-acetaminophen [periplasm]

273. D-glucuronate diffusion extracellular to periplasm
   D-glucuronate [extracellular] <-> D-glucuronate [periplasm]

274. glucuronate transport in via proton symport, periplasmatic
   D-glucuronate [periplasm] + H+ [periplasm] <-> D-glucuronate [cytoplasm] + H+ [cytoplasm]

275. Galantamine Glucuronide diffusion extracellular to periplasm
   Galantamine Glucuronide [extracellular] <-> Galantamine Glucuronide [periplasm]

276. Galantamine diffusion extracellular to periplasm
   Galantamine [extracellular] <-> Galantamine [periplasm]

277. Glycyl-L-asparagine diffusion extracellular to periplasm
   Glycyl-L-asparagine [extracellular] <-> Glycyl-L-asparagine [periplasm]

278. Glycyl-L-asparagine transport via ABC system, periplasmatic
   ATP [cytoplasm] + Glycyl-L-asparagine [periplasm] + H2O [cytoplasm] -> ADP [cytoplasm] + Glycyl-L-asparagine [cytoplasm] + H+ [cytoplasm] + phosphate [cytoplasm]

279. Glycyl-L-aspartate diffusion extracellular to periplasm
   Glycyl-L-aspartate [extracellular] <-> Glycyl-L-aspartate [periplasm]

280. Glycyl-L-aspartate transport via ABC system, periplasmatic
   ATP [cytoplasm] + Glycyl-L-aspartate [periplasm] + H2O [cytoplasm] -> ADP [cytoplasm] + Glycyl-L-aspartate [cytoplasm] + H+ [cytoplasm] + phosphate [cytoplasm]

281. glycine betaine diffusion extracellular to periplasm
   glycine betaine [extracellular] <-> glycine betaine [periplasm]

282. Glycine betaine transport via ABC system, periplasmatic
   ATP [cytoplasm] + glycine betaine [periplasm] + H2O [cytoplasm] -> ADP [cytoplasm] + glycine betaine [cytoplasm] + H+ [cytoplasm] + phosphate [cytoplasm]

283. Gly-Cys diffusion extracellular to periplasm
   Gly-Cys [extracellular] <-> Gly-Cys [periplasm]

284. Gly-Cys ABC transporter, periplasmatic
   ATP [cytoplasm] + Gly-Cys [periplasm] + H2O [cytoplasm] -> ADP [cytoplasm] + Gly-Cys [cytoplasm] + H+ [cytoplasm] + phosphate [cytoplasm]

285. Glycyl-L-glutamine diffusion extracellular to periplasm
   Glycyl-L-glutamine [extracellular] <-> Glycyl-L-glutamine [periplasm]

286. Glycyl-L-glutamine transport via ABC system, periplasmatic
   ATP [cytoplasm] + Glycyl-L-glutamine [periplasm] + H2O [cytoplasm] -> ADP [cytoplasm] + Glycyl-L-glutamine [cytoplasm] + H+ [cytoplasm] + phosphate [cytoplasm]

287. Glycyl-L-glutamate diffusion extracellular to periplasm
   Glycyl-L-glutamate [extracellular] <-> Glycyl-L-glutamate [periplasm]

288. Glycyl-L-glutamate transport via ABC system, periplasmatic
   ATP [cytoplasm] + Glycyl-L-glutamate [periplasm] + H2O [cytoplasm] -> ADP [cytoplasm] + Glycyl-L-glutamate [cytoplasm] + H+ [cytoplasm] + phosphate [cytoplasm]

289. Glycylleucine diffusion extracellular to periplasm
   Glycylleucine [extracellular] <-> Glycylleucine [periplasm]

290. Transport of Glycylleucine by the Apical Pept1 Amino Acid Transporters, periplasmatic
   Glycylleucine [periplasm] + H+ [periplasm] -> Glycylleucine [cytoplasm] + H+ [cytoplasm]

291. Glycyl-L-methionine diffusion extracellular to periplasm
   Glycyl-L-methionine [extracellular] <-> Glycyl-L-methionine [periplasm]

292. Glycyl-L-methionine transport via ABC system, periplasmatic
   ATP [cytoplasm] + Glycyl-L-methionine [periplasm] + H2O [cytoplasm] -> ADP [cytoplasm] + Glycyl-L-methionine [cytoplasm] + H+ [cytoplasm] + phosphate [cytoplasm]

293. Glycylphenylalanine diffusion extracellular to periplasm
   Glycylphenylalanine [extracellular] <-> Glycylphenylalanine [periplasm]

294. Glycyl-L-phenylalanine transport via ABC system, periplasmatic
   ATP [cytoplasm] + Glycylphenylalanine [periplasm] + H2O [cytoplasm] -> ADP [cytoplasm] + Glycylphenylalanine [cytoplasm] + H+ [cytoplasm] + phosphate [cytoplasm]

295. Glycylproline diffusion extracellular to periplasm
   Glycylproline [extracellular] <-> Glycylproline [periplasm]

296. Glycyl-L-proline transport via ABC system, periplasmatic
   ATP [cytoplasm] + Glycylproline [periplasm] + H2O [cytoplasm] -> ADP [cytoplasm] + Glycylproline [cytoplasm] + H+ [cytoplasm] + phosphate [cytoplasm]

297. Glycyl-L-tyrosine diffusion extracellular to periplasm
   Glycyl-L-tyrosine [extracellular] <-> Glycyl-L-tyrosine [periplasm]

298. Glycyl-L-tyrosine transport via ABC system, periplasmatic
   ATP [cytoplasm] + Glycyl-L-tyrosine [periplasm] + H2O [cytoplasm] -> ADP [cytoplasm] + Glycyl-L-tyrosine [cytoplasm] + H+ [cytoplasm] + phosphate [cytoplasm]

299. Glycine diffusion extracellular to periplasm
   Glycine [extracellular] <-> Glycine [periplasm]

300. Gemfibrozil 1-O-Beta-Glucuronide diffusion extracellular to periplasm
   Gemfibrozil 1-O-Beta-Glucuronide [extracellular] <-> Gemfibrozil 1-O-Beta-Glucuronide [periplasm]

301. M3 Glucuronide diffusion extracellular to periplasm
   M3 Glucuronide [extracellular] <-> M3 Glucuronide [periplasm]

302. Gemfibrozil M3 (Benzoic Acid Metabolite) diffusion extracellular to periplasm
   Gemfibrozil M3 (Benzoic Acid Metabolite) [extracellular] <-> Gemfibrozil M3 (Benzoic Acid Metabolite) [periplasm]

303. M2 Glucuronide diffusion extracellular to periplasm
   M2 Glucuronide [extracellular] <-> M2 Glucuronide [periplasm]

304. Gemfibrozil M2 (Benzyl Alcohol Metabolite) diffusion extracellular to periplasm
   Gemfibrozil M2 (Benzyl Alcohol Metabolite) [extracellular] <-> Gemfibrozil M2 (Benzyl Alcohol Metabolite) [periplasm]

305. M1 Glucuronide diffusion extracellular to periplasm
   M1 Glucuronide [extracellular] <-> M1 Glucuronide [periplasm]

306. Gemfibrozil M1 (4-Ring Hydroxylated Metabolite) diffusion extracellular to periplasm
   Gemfibrozil M1 (4-Ring Hydroxylated Metabolite) [extracellular] <-> Gemfibrozil M1 (4-Ring Hydroxylated Metabolite) [periplasm]

307. Gemfibrozil diffusion extracellular to periplasm
   Gemfibrozil [extracellular] <-> Gemfibrozil [periplasm]

308. glucuronide-thiomethyl-acetaminophen conjugate diffusion extracellular to periplasm
   glucuronide-thiomethyl-acetaminophen conjugate [extracellular] <-> glucuronide-thiomethyl-acetaminophen conjugate [periplasm]

309. Water diffusion extracellular to periplasm
   H2O [extracellular] <-> H2O [periplasm]

310. H2O Transport via Diffusion, periplasmatic
   H2O [periplasm] <-> H2O [cytoplasm]

311. Mercury (Hg+2) ABC transporter, periplasmatic
   ATP [cytoplasm] + H2O [cytoplasm] + Hg2+ [cytoplasm] -> ADP [cytoplasm] + H+ [cytoplasm] + Hg2+ [periplasm] + phosphate [cytoplasm]

312. Hg2+ diffusion extracellular to periplasm
   Hg2+ [extracellular] <-> Hg2+ [periplasm]

313. Hesperetin 3,7-Diglucuronide diffusion extracellular to periplasm
   Hesperetin 3,7-Diglucuronide [extracellular] <-> Hesperetin 3,7-Diglucuronide [periplasm]

314. Hesperetin 3-O-Glucuronide 7-Sulfate diffusion extracellular to periplasm
   Hesperetin 3-O-Glucuronide 7-Sulfate [extracellular] <-> Hesperetin 3-O-Glucuronide 7-Sulfate [periplasm]

315. Hesperetin 3-O-Glucuronide (Aglycone Of Hesperidin) diffusion extracellular to periplasm
   Hesperetin 3-O-Glucuronide (Aglycone Of Hesperidin) [extracellular] <-> Hesperetin 3-O-Glucuronide (Aglycone Of Hesperidin) [periplasm]

316. Hesperetin 3-O-Sulfate diffusion extracellular to periplasm
   Hesperetin 3-O-Sulfate [extracellular] <-> Hesperetin 3-O-Sulfate [periplasm]

317. Hesperetin 7-O-Glucuronide 3-Sulfate diffusion extracellular to periplasm
   Hesperetin 7-O-Glucuronide 3-Sulfate [extracellular] <-> Hesperetin 7-O-Glucuronide 3-Sulfate [periplasm]

318. Hesperetin 7-O-Glucuronide (Aglycone Of Hesperidin) diffusion extracellular to periplasm
   Hesperetin 7-O-Glucuronide (Aglycone Of Hesperidin) [extracellular] <-> Hesperetin 7-O-Glucuronide (Aglycone Of Hesperidin) [periplasm]

319. Hesperetin 7-O-Sulfate diffusion extracellular to periplasm
   Hesperetin 7-O-Sulfate [extracellular] <-> Hesperetin 7-O-Sulfate [periplasm]

320. Hesperetin diffusion extracellular to periplasm
   Hesperetin [extracellular] <-> Hesperetin [periplasm]

321. Hypoxanthine diffusion extracellular to periplasm
   Hypoxanthine [extracellular] <-> Hypoxanthine [periplasm]

322. Hypoxanthine transport irreversible, periplasmatic
   Hypoxanthine [periplasm] -> Hypoxanthine [cytoplasm]

323. proton diffusion extracellular to periplasm
   H+ [extracellular] <-> H+ [periplasm]

324. ibuprofen acyl glucuronide diffusion extracellular to periplasm
   ibuprofen acyl glucuronide [extracellular] <-> ibuprofen acyl glucuronide [periplasm]

325. ibuprofen-S diffusion extracellular to periplasm
   ibuprofen-S [extracellular] <-> ibuprofen-S [periplasm]

326. Indomethacin Glucuronide diffusion extracellular to periplasm
   Indomethacin Glucuronide [extracellular] <-> Indomethacin Glucuronide [periplasm]

327. Indomethacin diffusion extracellular to periplasm
   Indomethacin [extracellular] <-> Indomethacin [periplasm]

328. Inosine diffusion extracellular to periplasm
   Inosine [extracellular] <-> Inosine [periplasm]

329. Inosine Transport in via Proton Symport, Reversible, periplasmatic
   H+ [periplasm] + Inosine [periplasm] <-> H+ [cytoplasm] + Inosine [cytoplasm]

330. Indanyl Glucuronide M1 diffusion extracellular to periplasm
   Indanyl Glucuronide M1 [extracellular] <-> Indanyl Glucuronide M1 [periplasm]

331. Indinavir diffusion extracellular to periplasm
   Indinavir [extracellular] <-> Indinavir [periplasm]

332. Isosorbide 5-Mononitrate 2-Beta-D-Glucuronide diffusion extracellular to periplasm
   Isosorbide 5-Mononitrate 2-Beta-D-Glucuronide [extracellular] <-> Isosorbide 5-Mononitrate 2-Beta-D-Glucuronide [periplasm]

333. Isosorbide 5-Mononitrate  diffusion extracellular to periplasm
   Isosorbide 5-Mononitrate [extracellular] <-> Isosorbide 5-Mononitrate [periplasm]

334. Ketoprofen Glucuronide diffusion extracellular to periplasm
   Ketoprofen Glucuronide [extracellular] <-> Ketoprofen Glucuronide [periplasm]

335. Ketoprofen (2-(3-Benzoylphenyl)Propionic Acid) diffusion extracellular to periplasm
   Ketoprofen (2-(3-Benzoylphenyl)Propionic Acid) [extracellular] <-> Ketoprofen (2-(3-Benzoylphenyl)Propionic Acid) [periplasm]

336. Lactulose diffusion extracellular to periplasm
   Lactulose [extracellular] <-> Lactulose [periplasm]

337. Lactulose transport via proton symport, periplasmatic
   H+ [periplasm] + Lactulose [periplasm] <-> H+ [cytoplasm] + Lactulose [cytoplasm]

338. D-lactate diffusion extracellular to periplasm
   D-lactate [extracellular] <-> D-lactate [periplasm]

339. D-Lactate Transport via Proton Symport, periplasmatic
   H+ [periplasm] + D-lactate [periplasm] <-> H+ [cytoplasm] + D-lactate [cytoplasm]

340. L-leucine diffusion extracellular to periplasm
   L-leucine [extracellular] <-> L-leucine [periplasm]

341. L-leucine reversible transport via proton symport, periplasmatic
   H+ [periplasm] + L-leucine [periplasm] <-> H+ [cytoplasm] + L-leucine [cytoplasm]

342. Losartan-E3174/ losartan-M6 diffusion extracellular to periplasm
   Losartan-E3174/ losartan-M6 [extracellular] <-> Losartan-E3174/ losartan-M6 [periplasm]

343. Losartan-N1-glucuronide diffusion extracellular to periplasm
   Losartan-N1-glucuronide [extracellular] <-> Losartan-N1-glucuronide [periplasm]

344. Losartan-M4 (glucuronide derivative) diffusion extracellular to periplasm
   Losartan-M4 (glucuronide derivative) [extracellular] <-> Losartan-M4 (glucuronide derivative) [periplasm]

345. Losartan-N2-glucuronide / Losartan-M7 diffusion extracellular to periplasm
   Losartan-N2-glucuronide / Losartan-M7 [extracellular] <-> Losartan-N2-glucuronide / Losartan-M7 [periplasm]

346. Losartan diffusion extracellular to periplasm
   Losartan [extracellular] <-> Losartan [periplasm]

347. L-lysine diffusion extracellular to periplasm
   L-lysine [extracellular] <-> L-lysine [periplasm]

348. L-lysine transport out via proton antiport reversible, periplasmatic
   H+ [periplasm] + L-lysine [cytoplasm] <-> H+ [cytoplasm] + L-lysine [periplasm]

349. mannotriose (beta-1,4) diffusion extracellular to periplasm
   mannotriose (beta-1,4) [extracellular] <-> mannotriose (beta-1,4) [periplasm]

350. mannotriose transport via ABC transporter, periplasmatic
   ATP [cytoplasm] + H2O [cytoplasm] + mannotriose (beta-1,4) [periplasm] -> ADP [cytoplasm] + H+ [cytoplasm] + mannotriose (beta-1,4) [cytoplasm] + phosphate [cytoplasm]

351. Midazolam-Glucuronide diffusion extracellular to periplasm
   Midazolam-Glucuronide [extracellular] <-> Midazolam-Glucuronide [periplasm]

352. Midazolam Glucuronide diffusion extracellular to periplasm
   Midazolam Glucuronide [extracellular] <-> Midazolam Glucuronide [periplasm]

353. Midazolam diffusion extracellular to periplasm
   Midazolam [extracellular] <-> Midazolam [periplasm]

354. L-methionyl-L-alanine diffusion extracellular to periplasm
   L-methionyl-L-alanine [extracellular] <-> L-methionyl-L-alanine [periplasm]

355. L-methionyl-L-alanine transport via ABC system, periplasmatic
   ATP [cytoplasm] + H2O [cytoplasm] + L-methionyl-L-alanine [periplasm] -> ADP [cytoplasm] + H+ [cytoplasm] + L-methionyl-L-alanine [cytoplasm] + phosphate [cytoplasm]

356. magnesium diffusion extracellular to periplasm
   magnesium [extracellular] <-> magnesium [periplasm]

357. magnesium transport via ABC system, periplasmatic
   ATP [cytoplasm] + H2O [cytoplasm] + magnesium [periplasm] -> ADP [cytoplasm] + H+ [cytoplasm] + magnesium [cytoplasm] + phosphate [cytoplasm]

358. magnesium transport in/out via permease (no H+), periplasmatic
   magnesium [cytoplasm] <-> magnesium [periplasm]